# Carbon metabolism - Anaeromyxobacter oryzae
KEGG pathway aory01200
Organism: Anaeromyxobacter oryzae (Prokaryotes > Bacteria > Myxococcota > Anaeromyxobacter)
Derived from the reference map by orthology, which does not show that the pathway is active here.
Class: Pathway map

Pentose phosphate pathway (Pentose phosphate cycle) (module M00004, complete in this genome)
1. beta-D-Glucose 6-phosphate => D-Glucono-1,5-lactone 6-phosphate. beta-D-Glucose 6-phosphate + NADP+ <=> D-Glucono-1,5-lactone 6-phosphate + NADPH + H+ (R02736, EC 1.1.1.363, 1.1.1.49). Catalysed by glucose-6-phosphate 1-dehydrogenase: zwf_1 (AMOR_13370), zwf_2 (AMOR_52910). Alternatively: beta-D-Glucose 6-phosphate + NAD+ <=> D-Glucono-1,5-lactone 6-phosphate + NADH + H+ (R10907, EC 1.1.1.363). Catalysed by glucose-6-phosphate 1-dehydrogenase: zwf_1, zwf_2.
2. D-Glucono-1,5-lactone 6-phosphate => 6-Phospho-D-gluconate. D-Glucono-1,5-lactone 6-phosphate + H2O <=> 6-Phospho-D-gluconate (R02035, EC 3.1.1.31). Catalysed by 6-phosphogluconolactonase: AMOR_13360.
3. 6-Phospho-D-gluconate => D-Ribulose 5-phosphate. 6-Phospho-D-gluconate + NADP+ <=> D-Ribulose 5-phosphate + CO2 + NADPH + H+ (R01528, EC 1.1.1.44). Catalysed by 6-phosphogluconate dehydrogenase: AMOR_13380, AMOR_52900. Alternatively: 6-Phospho-D-gluconate + NAD+ <=> D-Ribulose 5-phosphate + CO2 + NADH + H+ (R10221, EC 1.1.1.343). Catalysed by 6-phosphogluconate dehydrogenase: AMOR_13380, AMOR_52900.
4. D-Ribulose 5-phosphate <=> D-Xylulose 5-phosphate (R01529, EC 5.1.3.1). Catalysed by ribulose-phosphate 3-epimerase: rpe (AMOR_30410).
5. From the product of step 3: D-Ribulose 5-phosphate <=> D-Ribose 5-phosphate. D-Ribose 5-phosphate <=> D-Ribulose 5-phosphate (R01056, EC 5.3.1.6). Catalysed by ribose 5-phosphate isomerase B: AMOR_02980, rpiB_1 (AMOR_04120), rpiB_2 (AMOR_48720), rpiB_3 (AMOR_52890).
6. D-Ribose 5-phosphate + D-Xylulose 5-phosphate <=> Sedoheptulose 7-phosphate + D-Glyceraldehyde 3-phosphate. Sedoheptulose 7-phosphate + D-Glyceraldehyde 3-phosphate <=> D-Ribose 5-phosphate + D-Xylulose 5-phosphate (R01641, EC 2.2.1.1). Catalysed by transketolase: tkt (AMOR_28720).
7. Sedoheptulose 7-phosphate + D-Glyceraldehyde 3-phosphate <=> D-Erythrose 4-phosphate + D-Fructose 6-phosphate (R08575, EC 2.2.1.2). Catalysed by transaldolase: tal (AMOR_29420), AMOR_39690.
8. D-Erythrose 4-phosphate + D-Xylulose 5-phosphate <=> D-Fructose 6-phosphate + D-Glyceraldehyde 3-phosphate. D-Fructose 6-phosphate + D-Glyceraldehyde 3-phosphate <=> D-Erythrose 4-phosphate + D-Xylulose 5-phosphate (R01067, EC 2.2.1.1). Catalysed by transketolase: tkt.
9. D-Fructose 6-phosphate <=> alpha-D-Glucose 6-phosphate. alpha-D-Glucose 6-phosphate <=> D-Fructose 6-phosphate (R13199, EC 5.3.1.9). Catalysed by glucose-6-phosphate isomerase: pgi (AMOR_42800).
10. alpha-D-Glucose 6-phosphate <=> beta-D-Glucose 6-phosphate (R02739, EC 5.3.1.9). Catalysed by glucose-6-phosphate isomerase: pgi.

Glycolysis (Embden-Meyerhof pathway), glucose => pyruvate (module M00001, complete in this genome)
1. alpha-D-Glucose => alpha-D-Glucose 6-phosphate. Polyphosphate + alpha-D-Glucose <=> Polyphosphate + alpha-D-Glucose 6-phosphate (R02189, EC 2.7.1.63). Catalysed by polyphosphate glucokinase: AMOR_49310.
2. alpha-D-Glucose 6-phosphate <=> D-Fructose 6-phosphate. Reaction R13199 (pgi), as in step 9 of module M00004.
3. D-Fructose 6-phosphate => D-Fructose 1,6-bisphosphate. ATP + D-Fructose 6-phosphate <=> ADP + D-Fructose 1,6-bisphosphate (R00756, EC 2.7.1.11). Catalysed by ATP-dependent phosphofructokinase / diphosphate-dependent phosphofructokinase: AMOR_00760.
4. D-Fructose 1,6-bisphosphate <=> Glycerone phosphate + D-Glyceraldehyde 3-phosphate (R01068, EC 4.1.2.13). Catalysed by fructose 1,6-bisphosphate aldolase/phosphatase: AMOR_12520; fructose-bisphosphate aldolase, class I: AMOR_07650.
5. Glycerone phosphate <=> D-Glyceraldehyde 3-phosphate. D-Glyceraldehyde 3-phosphate <=> Glycerone phosphate (R01015, EC 5.3.1.1). Catalysed by triosephosphate isomerase (TIM): tpiA (AMOR_02950), tpi (AMOR_53790).
6. D-Glyceraldehyde 3-phosphate <=> 3-Phospho-D-glyceroyl phosphate. D-Glyceraldehyde 3-phosphate + Orthophosphate + NAD+ <=> 3-Phospho-D-glyceroyl phosphate + NADH + H+ (R01061, EC 1.2.1.12). Catalysed by glyceraldehyde 3-phosphate dehydrogenase (phosphorylating): gapA (AMOR_53770).
7. 3-Phospho-D-glyceroyl phosphate <=> 3-Phospho-D-glycerate. ATP + 3-Phospho-D-glycerate <=> ADP + 3-Phospho-D-glyceroyl phosphate (R01512, EC 2.7.2.3). Catalysed by phosphoglycerate kinase: pgk (AMOR_53780).
8. 3-Phospho-D-glycerate <=> 2-Phospho-D-glycerate. 2-Phospho-D-glycerate <=> 3-Phospho-D-glycerate (R01518, EC 5.4.2.12). Catalysed by 2,3-bisphosphoglycerate-independent phosphoglycerate mutase: gpmI (AMOR_27910).
9. 2-Phospho-D-glycerate <=> Phosphoenolpyruvate. 2-Phospho-D-glycerate <=> Phosphoenolpyruvate + H2O (R00658, EC 4.2.1.11). Catalysed by enolase 1/2/3: eno (AMOR_54970).
10. Phosphoenolpyruvate => Pyruvate. ATP + Pyruvate <=> ADP + Phosphoenolpyruvate (R00200, EC 2.7.1.40). Catalysed by pyruvate kinase: AMOR_23630.

Citrate cycle (TCA cycle, Krebs cycle) (module M00009, complete in this genome)
1. Acetyl-CoA + Oxaloacetate <=> Citrate. Citrate + CoA <=> Acetyl-CoA + H2O + Oxaloacetate (R00351, EC 2.3.3.1). Catalysed by citrate synthase: gltA (AMOR_15790).
2. Citrate => Isocitrate. Citrate <=> cis-Aconitate + H2O (R01325, EC 4.2.1.3). Catalysed by aconitate hydratase: AMOR_15750; aconitate hydratase 2 / 2-methylisocitrate dehydratase: acnB (AMOR_08980). Then: Isocitrate <=> cis-Aconitate + H2O (R01900, EC 4.2.1.3). Catalysed by aconitate hydratase: AMOR_15750; aconitate hydratase 2 / 2-methylisocitrate dehydratase: acnB. Alternatively: Citrate <=> Isocitrate (R01324, EC 4.2.1.3). Catalysed by aconitate hydratase: AMOR_15750; aconitate hydratase 2 / 2-methylisocitrate dehydratase: acnB.
3. Isocitrate => 2-Oxoglutarate. Isocitrate + NADP+ <=> Oxalosuccinate + NADPH + H+ (R01899, EC 1.1.1.42). Catalysed by isocitrate dehydrogenase: icd (AMOR_03640), AMOR_54790. Then: Oxalosuccinate <=> 2-Oxoglutarate + CO2 (R00268, EC 1.1.1.42). Catalysed by isocitrate dehydrogenase: icd, AMOR_54790. Alternatively: Isocitrate + NADP+ <=> 2-Oxoglutarate + CO2 + NADPH + H+ (R00267, EC 1.1.1.42). Catalysed by isocitrate dehydrogenase: icd, AMOR_54790.
4. 2-Oxoglutarate + Enzyme N6-(lipoyl)lysine => [Dihydrolipoyllysine-residue succinyltransferase] S-succinyldihydrolipoyllysine. 2-Oxoglutarate + Thiamin diphosphate <=> 3-Carboxy-1-hydroxypropyl-ThPP + CO2 (R00621, EC 1.2.4.2). Catalysed by 2-oxoglutarate dehydrogenase E1 component: sucA (AMOR_34500). Then: 3-Carboxy-1-hydroxypropyl-ThPP + Enzyme N6-(lipoyl)lysine <=> [Dihydrolipoyllysine-residue succinyltransferase] S-succinyldihydrolipoyllysine + Thiamin diphosphate (R03316, EC 1.2.4.2). Catalysed by 2-oxoglutarate dehydrogenase E1 component: sucA. Alternatively: 2-Oxoglutarate + Enzyme N6-(lipoyl)lysine <=> [Dihydrolipoyllysine-residue succinyltransferase] S-succinyldihydrolipoyllysine + CO2 (R01700, EC 1.2.4.2). Catalysed by 2-oxoglutarate dehydrogenase E1 component: sucA.
5. [Dihydrolipoyllysine-residue succinyltransferase] S-succinyldihydrolipoyllysine => Succinyl-CoA + Enzyme N6-(dihydrolipoyl)lysine. Succinyl-CoA + Enzyme N6-(dihydrolipoyl)lysine <=> CoA + [Dihydrolipoyllysine-residue succinyltransferase] S-succinyldihydrolipoyllysine (R02570, EC 2.3.1.61). Catalysed by 2-oxoglutarate dehydrogenase E2 component (dihydrolipoamide succinyltransferase): AMOR_34510.
6. Enzyme N6-(dihydrolipoyl)lysine => Enzyme N6-(lipoyl)lysine. Enzyme N6-(dihydrolipoyl)lysine + NAD+ <=> Enzyme N6-(lipoyl)lysine + NADH + H+ (R07618, EC 1.8.1.4). Catalysed by dihydrolipoyl dehydrogenase: AMOR_56680.
- Alternative to steps 4-5: 2-Oxoglutarate <=> Succinyl-CoA. 2 Reduced ferredoxin + Succinyl-CoA + CO2 + 2 H+ <=> 2 Oxidized ferredoxin + 2-Oxoglutarate + CoA (R01197, EC 1.2.7.11, 1.2.7.3). Catalysed by 2-oxoglutarate/2-oxoacid ferredoxin oxidoreductase subunit alpha: AMOR_43410, AMOR_57880, korA (AMOR_57910); 2-oxoglutarate/2-oxoacid ferredoxin oxidoreductase subunit beta: AMOR_43420, AMOR_57870, AMOR_57900; 2-oxoglutarate ferredoxin oxidoreductase subunit delta: AMOR_57890; 2-oxoglutarate ferredoxin oxidoreductase subunit gamma: AMOR_57860.
7. Succinyl-CoA <=> Succinate. ATP + Succinate + CoA <=> ADP + Orthophosphate + Succinyl-CoA (R00405, EC 6.2.1.5). Catalysed by succinyl-CoA synthetase alpha subunit: sucD_1 (AMOR_21580), sucD_2 (AMOR_54820); succinyl-CoA synthetase beta subunit: sucC_1 (AMOR_21570), sucC_2 (AMOR_54810). Alternatively: Succinyl-CoA + Acetate <=> Acetyl-CoA + Succinate (R10343, EC 2.8.3.18). Catalysed by succinyl-CoA:acetate CoA-transferase: AMOR_51960.
8. Succinate <=> Fumarate. Quinone + Succinate <=> Hydroquinone + Fumarate (R02164, EC 1.3.5.1). Catalysed by succinate dehydrogenase flavoprotein subunit: sdhA (AMOR_50230), frdA (AMOR_54760); succinate dehydrogenase iron-sulfur subunit: AMOR_50220, frdB (AMOR_54770); succinate dehydrogenase cytochrome b subunit: sdhC (AMOR_50240), frdC (AMOR_54750).
9. Fumarate <=> (S)-Malate. (S)-Malate <=> Fumarate + H2O (R01082, EC 4.2.1.2). Catalysed by fumarate hydratase, class I: fumB (AMOR_00500).
10. (S)-Malate <=> Oxaloacetate. (S)-Malate + NAD+ <=> Oxaloacetate + NADH + H+ (R00342, EC 1.1.1.37). Catalysed by malate dehydrogenase: mdh_1 (AMOR_03630), mdh_2 (AMOR_54800).

Glycine cleavage system (module M00621, complete in this genome)
1. Glycine + Lipoylprotein <=> [Protein]-S8-aminomethyldihydrolipoyllysine + CO2 (R03425, EC 1.4.4.2). Catalysed by glycine cleavage system P protein (glycine dehydrogenase) subunit 1: gcvPA (AMOR_51380); glycine cleavage system P protein (glycine dehydrogenase) subunit 2: AMOR_51370.
2. [Protein]-S8-aminomethyldihydrolipoyllysine + Tetrahydrofolate <=> Dihydrolipoylprotein + 5,10-Methylenetetrahydrofolate + Ammonia (R04125, EC 2.1.2.10). Catalysed by glycine cleavage system T protein (aminomethyltransferase): AMOR_51400.
3. Dihydrolipoylprotein => Lipoylprotein. Dihydrolipoylprotein + NAD+ <=> Lipoylprotein + NADH + H+ (R03815, EC 1.8.1.4). Catalysed by dihydrolipoyl dehydrogenase: AMOR_56680.
4. From the substrate of step 2: Glycine + Tetrahydrofolate => Ammonia + 5,10-Methylenetetrahydrofolate. Glycine + Tetrahydrofolate + NAD+ <=> 5,10-Methylenetetrahydrofolate + Ammonia + CO2 + NADH + H+ (R01221, EC 1.4.1.27). Catalysed by glycine cleavage system P protein (glycine dehydrogenase) subunit 1: gcvPA; glycine cleavage system P protein (glycine dehydrogenase) subunit 2: AMOR_51370; dihydrolipoyl dehydrogenase: AMOR_56680; glycine cleavage system T protein (aminomethyltransferase): AMOR_51400; glycine cleavage system H protein: gcvH (AMOR_51390).

Serine biosynthesis, glycerate-3P => serine (module M00020, complete in this genome)
1. 3-Phospho-D-glycerate => 3-Phosphonooxypyruvate. 3-Phospho-D-glycerate + NAD+ <=> 3-Phosphonooxypyruvate + NADH + H+ (R01513, EC 1.1.1.95). Catalysed by D-3-phosphoglycerate dehydrogenase / 2-oxoglutarate reductase: AMOR_02260, serA (AMOR_51660).
2. 3-Phosphonooxypyruvate => O-Phospho-L-serine. O-Phospho-L-serine + 2-Oxoglutarate <=> 3-Phosphonooxypyruvate + L-Glutamate (R04173, EC 2.6.1.52). Catalysed by phosphoserine aminotransferase: serC (AMOR_50440).
3. O-Phospho-L-serine => L-Serine. O-Phospho-L-serine + H2O <=> L-Serine + Orthophosphate (R00582, EC 3.1.3.3). Catalysed by phosphoserine / homoserine phosphotransferase: thrH (AMOR_39140).

Pyruvate oxidation, pyruvate => acetyl-CoA (module M00307, complete in this genome)
1. Pyruvate + Thiamin diphosphate => 2-(alpha-Hydroxyethyl)thiamine diphosphate. Pyruvate + Thiamin diphosphate <=> 2-(alpha-Hydroxyethyl)thiamine diphosphate + CO2 (R00014, EC 1.2.4.1). Catalysed by pyruvate dehydrogenase E1 component subunit alpha: pdhA_2 (AMOR_12560), bkdA1 (AMOR_56770); pyruvate dehydrogenase E1 component subunit beta: AMOR_12550, pdhB_2 (AMOR_49590), bkdA2 (AMOR_56760); pyruvate dehydrogenase E1 component: pdhA_1 (AMOR_01430).
2. 2-(alpha-Hydroxyethyl)thiamine diphosphate + Enzyme N6-(lipoyl)lysine <=> [Dihydrolipoyllysine-residue acetyltransferase] S-acetyldihydrolipoyllysine + Thiamin diphosphate (R03270, EC 1.2.4.1). Catalysed by pyruvate dehydrogenase E1 component subunit alpha: pdhA_2, bkdA1; pyruvate dehydrogenase E1 component subunit beta: AMOR_12550, pdhB_2, bkdA2; pyruvate dehydrogenase E1 component: pdhA_1.
3. [Dihydrolipoyllysine-residue acetyltransferase] S-acetyldihydrolipoyllysine => Acetyl-CoA + Enzyme N6-(dihydrolipoyl)lysine. Acetyl-CoA + Enzyme N6-(dihydrolipoyl)lysine <=> CoA + [Dihydrolipoyllysine-residue acetyltransferase] S-acetyldihydrolipoyllysine (R02569, EC 2.3.1.12). Catalysed by pyruvate dehydrogenase E2 component (dihydrolipoyllysine-residue acetyltransferase): pdhB_1 (AMOR_01440).
- Alternative to steps 1-3: Pyruvate => Acetyl-CoA. Pyruvate + CoA + NAD+ <=> Acetyl-CoA + CO2 + NADH + H+ (R00209, EC 1.2.1.104). Catalysed by pyruvate dehydrogenase E1 component subunit alpha: pdhA_2, bkdA1; pyruvate dehydrogenase E1 component subunit beta: AMOR_12550, pdhB_2, bkdA2; pyruvate dehydrogenase E1 component: pdhA_1; dihydrolipoyl dehydrogenase: AMOR_56680; pyruvate dehydrogenase E2 component (dihydrolipoyllysine-residue acetyltransferase): pdhB_1. Alternatively: 2 Reduced ferredoxin + Acetyl-CoA + CO2 + 2 H+ <=> 2 Oxidized ferredoxin + Pyruvate + CoA (R01196, EC 1.2.7.1, 1.2.7.11). Catalysed by pyruvate ferredoxin oxidoreductase alpha subunit: AMOR_19390; pyruvate ferredoxin oxidoreductase beta subunit: AMOR_19380, AMOR_34180; 2-oxoglutarate/2-oxoacid ferredoxin oxidoreductase subunit alpha: AMOR_43410, AMOR_57880, korA; 2-oxoglutarate/2-oxoacid ferredoxin oxidoreductase subunit beta: AMOR_43420, AMOR_57870, AMOR_57900; 2-oxoisovalerate/pyruvate ferredoxin oxidoreductase gamma subunit: AMOR_34150; pyruvate-ferredoxin/flavodoxin oxidoreductase: AMOR_27740. Alternatively: Pyruvate + CoA + Oxidized flavodoxin <=> Acetyl-CoA + CO2 + Reduced flavodoxin (R10866, EC 1.2.8.1). Catalysed by pyruvate-ferredoxin/flavodoxin oxidoreductase: AMOR_27740.
4. Enzyme N6-(dihydrolipoyl)lysine => Enzyme N6-(lipoyl)lysine. Reaction R07618 (AMOR_56680), as in step 6 of module M00009.

Cysteine biosynthesis, serine => cysteine (module M00021, complete in this genome)
1. L-Serine => O-Acetyl-L-serine. L-Serine + Acetyl-CoA <=> O-Acetyl-L-serine + CoA (R00586, EC 2.3.1.30). Catalysed by serine O-acetyltransferase: AMOR_51850.
2. O-Acetyl-L-serine + Hydrogen sulfide => L-Cysteine. O-Acetyl-L-serine + Hydrogen sulfide <=> L-Cysteine + Acetate (R00897, EC 2.5.1.47). Catalysed by cysteine synthase: cysK (AMOR_01720), cysK1_1 (AMOR_49710), cysK1_2 (AMOR_51840).

Phosphate acetyltransferase-acetate kinase pathway, acetyl-CoA => acetate (module M00579, complete in this genome)
1. Acetyl-CoA <=> Acetyl phosphate. Acetyl-CoA + Orthophosphate <=> CoA + Acetyl phosphate (R00230, EC 2.3.1.8). Catalysed by phosphate acetyltransferase: pta (AMOR_02490).
2. Acetyl phosphate <=> Acetate. ATP + Acetate <=> ADP + Acetyl phosphate (R00315, EC 2.7.2.1). Catalysed by acetate kinase: ackA_1 (AMOR_02500), ackA_2 (AMOR_19660).

CAM (Crassulacean acid metabolism), light (module M00169, complete in this genome)
1. (S)-Malate <=> Pyruvate + CO2. (S)-Malate + NADP+ <=> Pyruvate + CO2 + NADPH + H+ (R00216, EC 1.1.1.40). Catalysed by malate dehydrogenase (oxaloacetate-decarboxylating)(NADP+): maeB (AMOR_30910).
2. Pyruvate => Phosphoenolpyruvate. ATP + Pyruvate + Orthophosphate <=> AMP + Phosphoenolpyruvate + Diphosphate (R00206, EC 2.7.9.1). Catalysed by pyruvate, orthophosphate dikinase: ppd (AMOR_29640), AMOR_46440.

Reductive citrate cycle (Arnon-Buchanan cycle) (module M00173, partly present)
1. Acetyl-CoA <=> Pyruvate. Reaction R01196 (AMOR_19390, AMOR_19380, AMOR_34180, AMOR_43410, AMOR_57880, korA, AMOR_43420, AMOR_57870, AMOR_57900, AMOR_34150, AMOR_27740), as in the alternative to steps 1-3 of module M00307. Alternatively: Reaction R10866 (AMOR_27740), as in the alternative to steps 1-3 of module M00307.
2. Pyruvate => Phosphoenolpyruvate. ATP + Pyruvate + H2O <=> AMP + Phosphoenolpyruvate + Orthophosphate (R00199, EC 2.7.9.2). Catalysed by pyruvate, water dikinase: ppsA (AMOR_12710). Alternatively: Reaction R00206 (ppd, AMOR_46440), as in step 2 of module M00169.
3. Phosphoenolpyruvate => Oxaloacetate. Orthophosphate + Oxaloacetate <=> H2O + Phosphoenolpyruvate + CO2 (R00345, EC 4.1.1.31). Catalysed by phosphoenolpyruvate carboxylase: ppc (AMOR_44150).
- Alternative to steps 2-3: Pyruvate => Oxaloacetate. ATP + Pyruvate + HCO3- <=> ADP + Orthophosphate + Oxaloacetate (R00344, EC 6.4.1.1). Catalysed by pyruvate carboxylase: pyc (AMOR_43380).
4. Oxaloacetate <=> (S)-Malate. Reaction R00342 (mdh_1, mdh_2), as in step 10 of module M00009.
5. (S)-Malate <=> Fumarate. Reaction R01082 (fumB), as in step 9 of module M00009.
6. Fumarate <=> Succinate. Reaction R02164 (sdhA, frdA, AMOR_50220, frdB, sdhC, frdC), as in step 8 of module M00009.
7. Succinate <=> Succinyl-CoA. Reaction R00405 (sucD_1, sucD_2, sucC_1, sucC_2), as in step 7 of module M00009.
8. Succinyl-CoA <=> 2-Oxoglutarate. Reaction R01197 (AMOR_43410, AMOR_57880, korA, AMOR_43420, AMOR_57870, AMOR_57900, AMOR_57890, AMOR_57860), as in the alternative to steps 4-5 of module M00009.
9. 2-Oxoglutarate <=> Isocitrate. Reaction R00267 (icd, AMOR_54790), as in step 3 of module M00009.
10. Isocitrate => cis-Aconitate. Reaction R01900 (AMOR_15750, acnB), as in step 2 of module M00009.
11. cis-Aconitate => Citrate. Reaction R01325 (AMOR_15750, acnB), as in step 2 of module M00009.
12. Citrate => (3S)-Citryl-CoA. Reaction R01322. No gene is listed for this step.
13. (3S)-Citryl-CoA => Oxaloacetate + Acetyl-CoA. Reaction R00354. No gene is listed for this step.

Reductive pentose phosphate cycle (Calvin cycle) (module M00165, partly present)
1. CO2 + D-Ribulose 1,5-bisphosphate => 3-Phospho-D-glycerate. Reaction R00024. No gene is listed for this step.
2. 3-Phospho-D-glycerate <=> 3-Phospho-D-glyceroyl phosphate. Reaction R01512 (pgk), as in step 7 of module M00001.
3. 3-Phospho-D-glyceroyl phosphate <=> D-Glyceraldehyde 3-phosphate. Reaction R01061 (gapA), as in step 6 of module M00001.
4. D-Glyceraldehyde 3-phosphate <=> Glycerone phosphate. Reaction R01015 (tpiA, tpi), as in step 5 of module M00001.
5. D-Glyceraldehyde 3-phosphate + Glycerone phosphate <=> D-Fructose 1,6-bisphosphate. Reaction R01068 (AMOR_12520, AMOR_07650), as in step 4 of module M00001.
6. D-Fructose 1,6-bisphosphate => D-Fructose 6-phosphate. D-Fructose 1,6-bisphosphate + H2O <=> D-Fructose 6-phosphate + Orthophosphate (R00762, EC 3.1.3.11). Catalysed by fructose 1,6-bisphosphate aldolase/phosphatase: AMOR_12520.
7. D-Fructose 6-phosphate + D-Glyceraldehyde 3-phosphate <=> D-Erythrose 4-phosphate + D-Xylulose 5-phosphate. Reaction R01067 (tkt), as in step 8 of module M00004.
8. D-Erythrose 4-phosphate + Glycerone phosphate => Sedoheptulose 1,7-bisphosphate. Sedoheptulose 1,7-bisphosphate <=> Glycerone phosphate + D-Erythrose 4-phosphate (R01829, EC 4.1.2.13). Catalysed by fructose-bisphosphate aldolase, class I: AMOR_07650.
9. From the product of step 7: D-Erythrose 4-phosphate + D-Fructose 6-phosphate <=> Sedoheptulose 7-phosphate + D-Glyceraldehyde 3-phosphate. Reaction R08575 (tal, AMOR_39690), as in step 7 of module M00004.
10. From the product of step 8: Sedoheptulose 1,7-bisphosphate => Sedoheptulose 7-phosphate. Reaction R01845. No gene is listed for this step.
11. Sedoheptulose 7-phosphate + D-Glyceraldehyde 3-phosphate <=> D-Ribose 5-phosphate + D-Xylulose 5-phosphate. Reaction R01641 (tkt), as in step 6 of module M00004.
12. D-Ribose 5-phosphate <=> D-Ribulose 5-phosphate. Reaction R01056 (AMOR_02980, rpiB_1, rpiB_2, rpiB_3), as in step 5 of module M00004.
13. From the product of step 11: D-Xylulose 5-phosphate <=> D-Ribulose 5-phosphate. Reaction R01529 (rpe), as in step 4 of module M00004.
14. D-Ribulose 5-phosphate => D-Ribulose 1,5-bisphosphate. Reaction R01523. No gene is listed for this step.

Formaldehyde assimilation, serine pathway (module M00346, partly present)
1. Glycine => L-Serine. 5,10-Methylenetetrahydrofolate + Glycine + H2O <=> Tetrahydrofolate + L-Serine (R00945, EC 2.1.2.1). Catalysed by glycine hydroxymethyltransferase: glyA (AMOR_48730).
2. L-Serine => Hydroxypyruvate. L-Serine + Glyoxylate <=> Hydroxypyruvate + Glycine (R00588, EC 2.6.1.45). Catalysed by alanine-glyoxylate transaminase / serine-glyoxylate transaminase / serine-pyruvate transaminase: AMOR_43750.
3. Hydroxypyruvate => D-Glycerate. Reaction R01388. No gene is listed for this step.
4. D-Glycerate => 2-Phospho-D-glycerate. D-Glycerate + ATP <=> 2-Phospho-D-glycerate + ADP (R08572, EC 2.7.1.165). Catalysed by glycerate 2-kinase: AMOR_30510.
5. 2-Phospho-D-glycerate <=> Phosphoenolpyruvate. Reaction R00658 (eno), as in step 9 of module M00001.
6. Phosphoenolpyruvate => Oxaloacetate. Reaction R00345 (ppc), as in step 3 of module M00173.
7. Oxaloacetate <=> (S)-Malate. Reaction R00342 (mdh_1, mdh_2), as in step 10 of module M00009.
8. (S)-Malate => L-Malyl-CoA. Reaction R01256. No gene is listed for this step.
9. L-Malyl-CoA <=> Glyoxylate. Reaction R00473. No gene is listed for this step.
10. Glyoxylate => Glycine. Reaction R00588 (AMOR_43750), as in step 2 of module M00346.

Propanoyl-CoA metabolism, propanoyl-CoA => succinyl-CoA (module M00741, partly present)
1. Propanoyl-CoA => (S)-Methylmalonyl-CoA. ATP + Propanoyl-CoA + HCO3- <=> ADP + Orthophosphate + (S)-Methylmalonyl-CoA (R01859, EC 6.4.1.3). Catalysed by propionyl-CoA carboxylase beta subunit: AMOR_28110.
2. (S)-Methylmalonyl-CoA => (R)-Methylmalonyl-CoA. (R)-Methylmalonyl-CoA <=> (S)-Methylmalonyl-CoA (R02765, EC 5.1.99.1). Catalysed by methylmalonyl-CoA/ethylmalonyl-CoA epimerase: mceE (AMOR_29280).
3. (R)-Methylmalonyl-CoA <=> Succinyl-CoA (R00833, EC 5.4.99.2). Catalysed by methylmalonyl-CoA mutase, N-terminal domain: AMOR_28380, AMOR_56840; methylmalonyl-CoA mutase, C-terminal domain: AMOR_56820.

Further reactions
- Acetyl-CoA => Malonyl-CoA. ATP + Acetyl-CoA + HCO3- <=> ADP + Orthophosphate + Malonyl-CoA (R00742, EC 6.4.1.2). Catalysed by acetyl-CoA carboxylase, biotin carboxylase subunit: accC_1 (AMOR_28360), accC_2 (AMOR_33020); acetyl-CoA carboxylase carboxyl transferase subunit alpha: accA (AMOR_53620); acetyl-CoA carboxylase carboxyl transferase subunit beta: accD (AMOR_51610); acetyl-CoA carboxylase biotin carboxyl carrier protein: AMOR_33010.
- 3-Hydroxypropionyl-CoA => Propenoyl-CoA. 3-Hydroxypropionyl-CoA <=> Propenoyl-CoA + H2O (R03045, EC 4.2.1.17). Catalysed by 3-hydroxyacyl-CoA dehydrogenase / enoyl-CoA hydratase / 3-hydroxybutyryl-CoA epimerase: fadJ (AMOR_20470).
- Crotonoyl-CoA <=> (S)-3-Hydroxybutanoyl-CoA. (S)-3-Hydroxybutanoyl-CoA <=> Crotonoyl-CoA + H2O (R03026, EC 4.2.1.150, 4.2.1.17). Catalysed by short-chain-enoyl-CoA hydratase: AMOR_55320; 3-hydroxyacyl-CoA dehydrogenase / enoyl-CoA hydratase / 3-hydroxybutyryl-CoA epimerase: fadJ.
- (S)-3-Hydroxybutanoyl-CoA <=> Acetoacetyl-CoA. (S)-3-Hydroxybutanoyl-CoA + NAD+ <=> Acetoacetyl-CoA + NADH + H+ (R01975, EC 1.1.1.35). Catalysed by 3-hydroxyacyl-CoA dehydrogenase / enoyl-CoA hydratase / 3-hydroxybutyryl-CoA epimerase: fadJ; 3-hydroxyacyl-CoA dehydrogenase: AMOR_05020.
- Acetoacetyl-CoA <=> Acetyl-CoA. 2 Acetyl-CoA <=> CoA + Acetoacetyl-CoA (R00238, EC 2.3.1.9). Catalysed by acetyl-CoA C-acetyltransferase: atoB (AMOR_05910).
- (2S)-Ethylmalonyl-CoA <=> (2R)-Ethylmalonyl-CoA (R09979, EC 5.1.99.1). Catalysed by methylmalonyl-CoA/ethylmalonyl-CoA epimerase: mceE.
- Hydrogen peroxide => Oxygen. 2 Hydrogen peroxide <=> Oxygen + 2 H2O (R00009, EC 1.11.1.6). Catalysed by catalase: katA (AMOR_41770).
- Glyoxylate + L-Glutamate => 2-Oxoglutarate + Glycine. Glycine + 2-Oxoglutarate <=> Glyoxylate + L-Glutamate (R00372, EC 2.6.1.44). Catalysed by alanine-glyoxylate transaminase / serine-glyoxylate transaminase / serine-pyruvate transaminase: AMOR_43750.
- Glyoxylate => Glycine. L-Alanine + Glyoxylate <=> Pyruvate + Glycine (R00369, EC 2.6.1.44). Catalysed by alanine-glyoxylate transaminase / serine-glyoxylate transaminase / serine-pyruvate transaminase: AMOR_43750.
- Coenzyme M 7-mercaptoheptanoylthreonine-phosphate heterodisulfide => Coenzyme B + Coenzyme M. Coenzyme B + Coenzyme M + 2 Reduced ferredoxin + 2 H+ <=> Coenzyme M 7-mercaptoheptanoylthreonine-phosphate heterodisulfide + 2 Oxidized ferredoxin + 2 Hydrogen (R11943, EC 1.8.98.5). Catalysed by F420-non-reducing hydrogenase large subunit: AMOR_22710.
- Acetate => Acetyl-CoA. ATP + Acetate + CoA <=> AMP + Diphosphate + Acetyl-CoA (R00235, EC 6.2.1.1). Catalysed by acetyl-CoA synthetase: AMOR_12510, AMOR_12570, AMOR_38540, AMOR_50450.
- 10-Formyltetrahydrofolate => 5,10-Methenyltetrahydrofolate. 5,10-Methenyltetrahydrofolate + H2O <=> 10-Formyltetrahydrofolate + H+ (R01655, EC 3.5.4.9). Catalysed by methylenetetrahydrofolate dehydrogenase (NADP+) / methenyltetrahydrofolate cyclohydrolase: folD (AMOR_51420).
- 5,10-Methenyltetrahydrofolate => 5,10-Methylenetetrahydrofolate. 5,10-Methylenetetrahydrofolate + NADP+ <=> 5,10-Methenyltetrahydrofolate + NADPH (R01220, EC 1.5.1.5). Catalysed by methylenetetrahydrofolate dehydrogenase (NADP+) / methenyltetrahydrofolate cyclohydrolase: folD.
- 5,10-Methylenetetrahydrofolate => 5-Methyltetrahydrofolate. 5-Methyltetrahydrofolate + NAD+ <=> 5,10-Methylenetetrahydrofolate + NADH + H+ (R07168, EC 1.5.1.54). Catalysed by methylenetetrahydrofolate reductase (NADH): AMOR_49530.
- Propanoyl-CoA => Propenoyl-CoA. Electron-transferring flavoprotein + Propanoyl-CoA <=> Reduced electron-transferring flavoprotein + Propenoyl-CoA (R04432, EC 1.3.8.1). Catalysed by butyryl-CoA dehydrogenase: mmgC (AMOR_55300), AMOR_55310.
- 3-Oxopropanoate => Acetyl-CoA. 3-Oxopropanoate + CoA + NAD+ <=> Acetyl-CoA + CO2 + NADH + H+ (R00705, EC 1.2.1.18, 1.2.1.27). Catalysed by malonate-semialdehyde dehydrogenase (acetylating) / methylmalonate-semialdehyde dehydrogenase: mmsA-1_1 (AMOR_14800), mmsA-1_2 (AMOR_43880).
- 3-Oxopropanoate => Acetyl-CoA. 3-Oxopropanoate + CoA + NADP+ <=> Acetyl-CoA + CO2 + NADPH + H+ (R00706, EC 1.2.1.18). Catalysed by malonate-semialdehyde dehydrogenase (acetylating) / methylmalonate-semialdehyde dehydrogenase: mmsA-1_1, mmsA-1_2.
- D-arabino-Hex-3-ulose 6-phosphate <=> D-Fructose 6-phosphate (R05339, EC 5.3.1.27). Catalysed by 6-phospho-3-hexuloisomerase: AMOR_02900.
- D-Ribose 5-phosphate <=> 5-Phospho-alpha-D-ribose 1-diphosphate. ATP + D-Ribose 5-phosphate <=> AMP + 5-Phospho-alpha-D-ribose 1-diphosphate (R01049, EC 2.7.6.1). Catalysed by ribose-phosphate pyrophosphokinase: AMOR_12700, prsA (AMOR_26470).
- 2-Oxoglutarate <=> L-Glutamate. L-Glutamate + NADP+ + H2O <=> 2-Oxoglutarate + Ammonia + NADPH + H+ (R00248, EC 1.4.1.3). Catalysed by glutamate dehydrogenase (NAD(P)+): AMOR_56170.
- (Z)-But-2-ene-1,2,3-tricarboxylate <=> (2S,3R)-3-Hydroxybutane-1,2,3-tricarboxylate. (2S,3R)-3-Hydroxybutane-1,2,3-tricarboxylate <=> (Z)-But-2-ene-1,2,3-tricarboxylate + H2O (R04425, EC 4.2.1.99). Catalysed by aconitate hydratase 2 / 2-methylisocitrate dehydratase: acnB; aconitate hydratase A / 2-methylisocitrate dehydratase: AMOR_15750.
- (S)-Malate <=> Acetyl-CoA + Glyoxylate. (S)-Malate + CoA <=> Acetyl-CoA + H2O + Glyoxylate (R00472, EC 2.3.3.9). Catalysed by malate synthase: AMOR_19650.
- D-Glyceraldehyde => D-Glycerate. D-Glyceraldehyde + H2O + Oxidized ferredoxin <=> D-Glycerate + H+ + Reduced ferredoxin (R08571, EC 1.2.7.5). Catalysed by aldehyde:ferredoxin oxidoreductase: AMOR_45560.
- Butanoyl-CoA => Crotonoyl-CoA. Butanoyl-CoA + FAD <=> FADH2 + Crotonoyl-CoA (R01175, EC 1.3.8.1). Catalysed by butyryl-CoA dehydrogenase: mmgC, AMOR_55310.
- (S)-3-Hydroxybutanoyl-CoA <=> Acetoacetyl-CoA. (S)-3-Hydroxybutanoyl-CoA + NADP+ <=> Acetoacetyl-CoA + NADPH + H+ (R01976, EC 1.1.1.157). Catalysed by 3-hydroxybutyryl-CoA dehydrogenase: AMOR_55330.
- 2-Oxoglutarate => Succinyl-CoA. 2-Oxoglutarate + CoA + NAD+ <=> Succinyl-CoA + CO2 + NADH + H+ (R08549, EC 1.2.1.105). Catalysed by 2-oxoglutarate dehydrogenase E1 component: sucA; dihydrolipoyl dehydrogenase: AMOR_56680; 2-oxoglutarate dehydrogenase E2 component (dihydrolipoamide succinyltransferase): AMOR_34510.
- alpha-D-Glucose 6-phosphate <=> beta-D-Fructose 6-phosphate (R02740, EC 5.3.1.9). Catalysed by glucose-6-phosphate isomerase: pgi.
- L-Serine => Ammonia + Pyruvate. L-Serine <=> Pyruvate + Ammonia (R00220, EC 4.3.1.17, 4.3.1.19). Catalysed by L-serine dehydratase: sdaA (AMOR_35400); threonine dehydratase: AMOR_11510.
- Formate => CO2. Formate + NAD+ <=> H+ + CO2 + NADH (R00519, EC 1.17.1.9). Catalysed by formate dehydrogenase major subunit: AMOR_00920, fdoG (AMOR_16620), AMOR_34930; formate dehydrogenase iron-sulfur subunit: fdnH (AMOR_16630), AMOR_34920; formate dehydrogenase subunit gamma: fdoI (AMOR_16640).
- Formaldehyde => Formate. Formaldehyde + NAD+ + H2O <=> Formate + NADH + H+ (R00604, EC 1.2.1.46). Catalysed by glutathione-independent formaldehyde dehydrogenase: AMOR_34630.
- Formaldehyde => Formate. 2 Formaldehyde + H2O <=> Formate + Methanol (R00614, EC 1.2.98.1). Catalysed by formaldehyde dismutase / methanol dehydrogenase: AMOR_45610.

Other genes on the map
- AMOR_50670: glucose dehydrogenase [K22969; EC 1.1.1.47]

Modules complete in this genome
- Serine biosynthesis, glycerate-3P => serine (M00020)
- Cysteine biosynthesis, serine => cysteine (M00021)
- Citrate cycle, first carbon oxidation, oxaloacetate => 2-oxoglutarate (M00010)
- Citrate cycle, second carbon oxidation, 2-oxoglutarate => oxaloacetate (M00011)
- Glycolysis, core module involving three-carbon compounds (M00002)
- Pentose phosphate pathway (Pentose phosphate cycle) (M00004)
- PRPP biosynthesis, ribose-5P => PRPP (M00005)
- Pentose phosphate pathway, oxidative phase, glucose-6P => ribulose-5P (M00006)
- Glycolysis (Embden-Meyerhof pathway), glucose => pyruvate (M00001)
- Pentose phosphate pathway, non-oxidative phase, fructose-6P => ribose-5P (M00007)
- Citrate cycle (TCA cycle, Krebs cycle) (M00009)
- Glycine cleavage system (M00621)
- Phosphate acetyltransferase-acetate kinase pathway, acetyl-CoA => acetate (M00579)
- CAM (Crassulacean acid metabolism), dark (M00168)
- Pyruvate oxidation, pyruvate => acetyl-CoA (M00307)
- CAM (Crassulacean acid metabolism), light (M00169)
